One subsystem of 244362.0 (lanl/friendlyNets), a genome-scale metabolic model of Ruminococcus sp. YE71: 8 reactions and 15 genes.
The model file names no subsystems; reactions are grouped by the subsystem or pathway that their identifiers have in BiGG, VMH, KEGG or MetaCyc, so a group may be only a fragment of its pathway.

1. (S)-methylmalonyl-CoA carboxy-lyase (propanoyl-CoA-forming), EC 4.1.1.41, 4.1.1.94, 7.2.4.3
   D-methylmalonyl-CoA + H+ -> Propionyl-CoA + CO2  (cytosol)
   Genes: SFW40758.1 or SFW22983.1

2. propanoyl-CoA:formate C-propanoyltransferase, EC 2.3.1.-, 2.3.1.54
   CoA + 2-Oxobutyrate <-> Formate + Propionyl-CoA  (cytosol)
   Genes: SFW49543.1 or SFW49536.1 or SFW26586.1 or SFW26574.1

3. propanoyl-CoA:phosphate propanoyltransferase, EC 2.3.1.-, 2.3.1.222, 2.3.1.8
   Phosphate + Propionyl-CoA <-> Propionyl phosphate + CoA  (cytosol)
   Genes: SFW51994.1

4. glycerone-phosphate phosphate-lyase (methylglyoxal-forming), EC 4.2.3.3
   Glycerone-phosphate -> 2-Oxopropanal + Phosphate  (cytosol)
   Genes: SFW16620.1

5. aldose reductase (methylglyoxal), EC 1.1.1.-
   NADPH + H+ + 2-Oxopropanal <-> Acetol + NADP  (cytosol)
   Genes: SFW35969.1 or SFW47161.1 or SFW10909.1 or SFW47073.1

6. Propionyladenylate:CoA propionyltransferase, EC 6.2.1.1, 6.2.1.17
   Propionyladenylate + CoA -> AMP + H+ + Propionyl-CoA  (cytosol)
   Genes: SFW41410.1

7. Propane-1,2-diol:NAD+ oxidoreductase, EC 1.1.1.77
   1,2-Propanediol + NAD <-> L-Lactaldehyde + NADH + H+  (cytosol)
   Genes: SFW19833.1

8. Propane-1,3-diol:NAD+ 1-oxidoreductase, EC 1.1.1.1, 1.1.1.202
   Propanal + NADH + H+ <-> Optal + NAD  (cytosol)
   Genes: SFW11268.1

Genes: SFW40758.1, SFW22983.1, SFW49543.1, SFW49536.1, SFW26586.1, SFW26574.1, SFW16620.1, SFW51994.1, SFW41410.1, SFW19833.1, SFW35969.1, SFW47161.1, SFW10909.1, SFW47073.1, SFW11268.1

Subsystem: Propanoate metabolism